AGORA2 Escherichia coli KTE69: Drug metabolism
Organism: Escherichia coli KTE69
183 reactions and 4 genes.

1. 1-hydroxy S-ibuprofen beta-glucuronidase
   1-hydroxy S-ibuprofen-glucuronide + H2O → 1-hydroxy S-ibuprofen + D-glucuronate + H+  (cytosol)
   Genes: 1182676.3.1579_56.peg or 1182676.3.1580_56.peg

2. 1-OH-midazolam-glucuronide beta-glucuronidase
   1-OH-midazolam-glucuronide + H2O → 1-OH-midazolam + D-glucuronate  (cytosol)
   Genes: 1182676.3.1579_56.peg or 1182676.3.1580_56.peg

3. 2-hydroxy-atorvastatin-acyl-glucuronide beta-glucuronidase
   2-hydroxy-atorvastatin-acyl-glucuronide + H2O → 2-hydroxy-atorvastatin-acid / ortho-hydroxy-atorvastatin acid + D-glucuronate + H+  (cytosol)
   Genes: 1182676.3.1579_56.peg or 1182676.3.1580_56.peg

4. 2-hydroxy-atorvastatin-lactone-glucuronide beta-glucuronidase
   2-hydroxy-atorvastatin-lactone-glucuronide + H2O → 2-hydroxy-atorvastatin-lactone / ortho-hydroxy-atorvastatin lactone + D-glucuronate  (cytosol)
   Genes: 1182676.3.1579_56.peg or 1182676.3.1580_56.peg

5. 2-hydroxy-S-ibuprofen beta-glucuronidase
   2-hydroxy S-ibuprofen-glucuronide + H2O → 2-hydroxy-S-ibuprofen + D-glucuronate + H+  (cytosol)
   Genes: 1182676.3.1579_56.peg or 1182676.3.1580_56.peg

6. 2-Hydroxy Carbamazepine Glucuronide beta-glucuronidase
   2-Hydroxy Carbamazepine Glucuronide + H2O → 2-Hydroxycarbamazepine + D-glucuronate  (cytosol)
   Genes: 1182676.3.1579_56.peg or 1182676.3.1580_56.peg

7. 2-Hydroxymetronidazole Glucuronide beta-glucuronidase
   2-Hydroxymetronidazole Glucuronide + H2O → 2-Hydroxymetronidazole + D-glucuronate  (cytosol)
   Genes: 1182676.3.1579_56.peg or 1182676.3.1580_56.peg

8. 3-hydroxy S-ibuprofen beta-glucuronidase
   3-hydroxy S-ibuprofen-glucuronide + H2O → 3-hydroxy S-ibuprofen + D-glucuronate + H+  (cytosol)
   Genes: 1182676.3.1579_56.peg or 1182676.3.1580_56.peg

9. 3-Hydroxy Carbamazepine Glucuronide beta-glucuronidase
   3-Hydroxy Carbamazepine Glucuronide + H2O → 3-Hydroxycarbamazepine + D-glucuronate  (cytosol)
   Genes: 1182676.3.1579_56.peg or 1182676.3.1580_56.peg

10. 3-Hydroxydesloratadine Glucuronide beta-glucuronidase
   3-Hydroxydesloratadine Glucuronide + H2O → 3-Hydroxydesloratadine + D-glucuronate  (cytosol)
   Genes: 1182676.3.1579_56.peg or 1182676.3.1580_56.peg

11. 3-Hydroxy N-Desethylamiodarone Glucuronide (3-Hydroxy_MDEA_Glc) (M15) beta-glucuronidase
   3-Hydroxy N-Desethylamiodarone Glucuronide (3-Hydroxy_MDEA_Glc) (M15) + H2O → 3-Hydroxy N-Desethylamiodarone (3-Hydroxy_MDEA) (M8) + D-glucuronate  (cytosol)
   Genes: 1182676.3.1579_56.peg or 1182676.3.1580_56.peg

12. 3-Hydroxymorphinan O-Glucuronide beta-glucuronidase
   3-Hydroxymorphinan O-Glucuronide + H2O → 3-Hydroxymorphinan + D-glucuronate  (cytosol)
   Genes: 1182676.3.1579_56.peg or 1182676.3.1580_56.peg

13. 4-Dehydroxytempol 1-O-Glucuronide beta-glucuronidase
   4-Dehydroxytempol 1-O-Glucuronide + H2O → 4-Dehydroxytempol + D-glucuronate + H+  (cytosol)
   Genes: 1182676.3.1579_56.peg or 1182676.3.1580_56.peg

14. 4-OH-midazolam-glucuronide beta-glucuronidase
   4-OH-midazolam-glucuronide + H2O → 4-OH-midazolam + D-glucuronate  (cytosol)
   Genes: 1182676.3.1579_56.peg or 1182676.3.1580_56.peg

15. 4-Hydroxydiclofenac Glucuronide beta-glucuronidase
   4-Hydroxydiclofenac Glucuronide + H2O → 4-Hydroxydiclofenac + D-glucuronate + H+  (cytosol)
   Genes: 1182676.3.1579_56.peg or 1182676.3.1580_56.peg

16. 4-Hydroxybenzyl Ketoprofen Glucuronide beta-glucuronidase
   4-Hydroxybenzyl Ketoprofen Glucuronide + H2O → 4-Hydroxybenzyl Ketoprofen + D-glucuronate + H+  (cytosol)
   Genes: 1182676.3.1579_56.peg or 1182676.3.1580_56.peg

17. 4-Hydroxy Levamisole Glucuronide beta-glucuronidase
   4-Hydroxy Levamisole Glucuronide + H2O → 4-Hydroxy Levamisole (M1) + D-glucuronate  (cytosol)
   Genes: 1182676.3.1579_56.peg or 1182676.3.1580_56.peg

18. 4-Hydroxymethamphetamine Glucuronide beta-glucuronidase
   4-Hydroxymethamphetamine Glucuronide + H2O → 4-Hydroxymethamphetamine + D-glucuronate + H+  (cytosol)
   Genes: 1182676.3.1579_56.peg or 1182676.3.1580_56.peg

19. 4-Hydroxypropranolol Glucuronide beta-glucuronidase
   4-Hydroxypropranolol Glucuronide + H2O → 4-Hydroxypropanolol + D-glucuronate  (cytosol)
   Genes: 1182676.3.1579_56.peg or 1182676.3.1580_56.peg

20. 4-Hydroxy Triazolam Glucuronide beta-glucuronidase
   4-Hydroxy Triazolam Glucuronide + H2O → 4-Hydroxytriazolam + D-glucuronate  (cytosol)
   Genes: 1182676.3.1579_56.peg or 1182676.3.1580_56.peg

21. 4-Hydroxyvoriconazole Glucuronide beta-glucuronidase
   4-Hydroxyvoriconazole Glucuronide + H2O → 4-Hydroxyvoriconazole + D-glucuronate + H+  (cytosol)
   Genes: 1182676.3.1579_56.peg or 1182676.3.1580_56.peg

22. Dihydrouracil Dehydrogenase (NADP) (5,6-dihydro-fluorouracil)
   5,6-Dihydro-5-fluorouracil + NADP+ ⇌ 5-Fluorouracil + H+ + NADPH  (cytosol)
   Genes: 1182676.3.2768_36.peg

23. 5-hydroxy-fluvastatin-glucuronide beta-glucuronidase
   5-hydroxy-fluvastatin-glucuronide + H2O → 5-hydroxy-fluvastatin + D-glucuronate  (cytosol)
   Genes: 1182676.3.1579_56.peg or 1182676.3.1580_56.peg

24. 5-Hydroxy-Sulfapyridine-O-Glucuronide beta-glucuronidase
   5-Hydroxy-Sulfapyridine-O-Glucuronide + H2O → 5-Hydroxy-Sulfapyridine + D-glucuronate + H+  (cytosol)
   Genes: 1182676.3.1579_56.peg or 1182676.3.1580_56.peg

25. 6-beta-OH-gliclazide-glucuronide beta-glucuronidase
   6-beta-OH-gliclazide-glucuronide + H2O → 6-beta-OH-gliclazide + D-glucuronate  (cytosol)
   Genes: 1182676.3.1579_56.peg or 1182676.3.1580_56.peg

26. 6-hydroxy-fluvastatin-glucuronide beta-glucuronidase
   6-hydroxy-fluvastatin-glucuronide + H2O → 6-hydroxy-fluvastatin + D-glucuronate  (cytosol)
   Genes: 1182676.3.1579_56.peg or 1182676.3.1580_56.peg

27. 7-beta-OH-gliclazide beta-glucuronidase
   7-beta-OH-gliclazide-glucuronide + H2O → 7-beta-OH-gliclazide + D-glucuronate  (cytosol)
   Genes: 1182676.3.1579_56.peg or 1182676.3.1580_56.peg

28. 7-hydroxy-Efavirenz Glucuronide beta-glucuronidase
   7-hydroxy-Efavirenz Glucuronide + H2O → 7-hydroxy-Efavirenz + D-glucuronate + H+  (cytosol)
   Genes: 1182676.3.1579_56.peg or 1182676.3.1580_56.peg

29. 8 14-Dihydroxyefavirenz Glucuronide beta-glucuronidase
   8,14-Dihydroxyefavirenz Glucuronide + H2O → 8,14-Dihydroxyefavirenz + D-glucuronate + H+  (cytosol)
   Genes: 1182676.3.1579_56.peg or 1182676.3.1580_56.peg

30. 8-hydroxy-Efavirenz Glucuronide beta-glucuronidase
   8-hydroxy-Efavirenz Glucuronide + H2O → 8-hydroxy-Efavirenz + D-glucuronate + H+  (cytosol)
   Genes: 1182676.3.1579_56.peg or 1182676.3.1580_56.peg

31. 5-aminosalicylic acid acetylation
   5-Aminosalicylic Acid (Mesalamine) + Acetyl-CoA → N-Acetyl-5-Aminosalicylic Acid + CoA  (cytosol)
   Genes: 1182676.3.2143_48.peg

32. Acetaminophen glucuronide beta-glucuronidase
   Acetaminophen glucuronide + H2O → acetaminophen/ paracetamol + D-glucuronate  (cytosol)
   Genes: 1182676.3.1579_56.peg or 1182676.3.1580_56.peg

33. Acetaminophen Glucuronide beta-glucuronidase
   Acetaminophen Glucuronide + H2O → acetaminophen/ paracetamol + D-glucuronate  (cytosol)
   Genes: 1182676.3.1579_56.peg or 1182676.3.1580_56.peg

34. Acetyl 4-Aminobenzoylglycine Glucuronide beta-glucuronidase
   Acetyl 4-Aminobenzoylglycine Glucuronide + H2O → Acetyl 4-Aminobenzoylglycine + D-glucuronate  (cytosol)
   Genes: 1182676.3.1579_56.peg or 1182676.3.1580_56.peg

35. Glycerone Phosphate Phosphohydrolase (Fostamatinib), periplasmatic
   O2 [periplasm] + R788 (Fostamatinib) [periplasm] → CO2 [periplasm] + H+ [cytosol] + phosphate [cytosol] + R406 [periplasm]

36. 4-Hydroxyalprazolam Glucuronide beta-glucuronidase
   4-Hydroxyalprazolam Glucuronide + H2O → 4-Hydroxyalprazolam + D-glucuronate  (cytosol)
   Genes: 1182676.3.1579_56.peg or 1182676.3.1580_56.peg

37. Alpha-Hydroxyalprazolam Glucuronide beta-glucuronidase
   Alpha-Hydroxyalprazolam Glucuronide + H2O → Alpha-Hydroxyalprazolam + D-glucuronate  (cytosol)
   Genes: 1182676.3.1579_56.peg or 1182676.3.1580_56.peg

38. Desmethylalfentanil Glucuronide (AM14 Glucuronide) beta-glucuronidase
   Desmethylalfentanil Glucuronide (AM14 Glucuronide) + H2O → Desmethylalfentanil (AM14) + D-glucuronate + H+  (cytosol)
   Genes: 1182676.3.1579_56.peg or 1182676.3.1580_56.peg

39. AM1c-glucuronide (cyclosporine) beta-glucuronidase
   AM1c-glucuronide (cyclosporine) + H2O → AM1c (cyclosporine) + D-glucuronate  (cytosol)
   Genes: 1182676.3.1579_56.peg or 1182676.3.1580_56.peg

40. N-(4-Hydroxyphenyl)Propanamide Glucuronide (AM5 Glucuronide) beta-glucuronidase
   N-(4-Hydroxyphenyl)Propanamide Glucuronide (AM5 Glucuronide) + H2O → N-(4-Hydroxyphenyl)Propanamide (AM5) + D-glucuronate + H+  (cytosol)
   Genes: 1182676.3.1579_56.peg or 1182676.3.1580_56.peg

41. Desmethylnoralfentanil Glucuronide (AM6 Glucuronide) beta-glucuronidase
   Desmethylnoralfentanil Glucuronide (AM6 Glucuronide) + H2O → Desmethylnoralfentanil (AM6) + D-glucuronate + H+  (cytosol)
   Genes: 1182676.3.1579_56.peg or 1182676.3.1580_56.peg

42. Carboxylamiodarone Glucuronide (M19) beta-glucuronidase
   Carboxylamiodarone Glucuronide (M19) + H2O → Carboxylamiodarone (M12) + D-glucuronate + H+  (cytosol)
   Genes: 1182676.3.1579_56.peg or 1182676.3.1580_56.peg

43. Amiodarone Glucuronide (M16) beta-glucuronidase
   Amiodarone Glucuronide (M16) + H2O → Amiodarone + D-glucuronate + H+  (cytosol)
   Genes: 1182676.3.1579_56.peg or 1182676.3.1580_56.peg

44. Amantadine M6 Glucuronide beta-glucuronidase
   Amantadine M6 Glucuronide + H2O → Oxidation Product Of M3 M6 + D-glucuronate  (cytosol)
   Genes: 1182676.3.1579_56.peg or 1182676.3.1580_56.peg

45. 4-Aminobenzoylglycine Glucuronide beta-glucuronidase
   4-Aminobenzoylglycine Glucuronide + H2O → 4-Aminobenzoylglycine + D-glucuronate  (cytosol)
   Genes: 1182676.3.1579_56.peg or 1182676.3.1580_56.peg

46. atorvastatin-acyl-glucuronide / G2 beta-glucuronidase
   atorvastatin-acyl-glucuronide / G2 → atorvastatin-lactone + D-glucuronate  (cytosol)
   Genes: 1182676.3.1579_56.peg or 1182676.3.1580_56.peg

47. atorvastatin-ether-glucuronide -G1 beta-glucuronidase
   atorvastatin-ether-glucuronide -G1 + 2 H2O → atorvastatin-acid + 2 D-glucuronate  (cytosol)
   Genes: 1182676.3.1579_56.peg or 1182676.3.1580_56.peg

48. atorvastatin-lactone-ether-glucuronide / G3 beta-glucuronidase
   atorvastatin-lactone-ether-glucuronide / G3 + H2O → atorvastatin-lactone + D-glucuronate  (cytosol)
   Genes: 1182676.3.1579_56.peg or 1182676.3.1580_56.peg

49. Bis-(P-Hydroxy-Phenyl)-Pyridyl-2-Methane Glucuronide beta-glucuronidase
   Bis-(P-Hydroxy-Phenyl)-Pyridyl-2-Methane Glucuronide + H2O → (Bis-(P-Hydroxyphenyl)-Pyridyl-2-Methane + D-glucuronate + H+  (cytosol)
   Genes: 1182676.3.1579_56.peg or 1182676.3.1580_56.peg

50. BILR M10 beta-glucuronidase
   BILR M10 + H2O → BILR 355 + D-glucuronate + H+  (cytosol)
   Genes: 1182676.3.1579_56.peg or 1182676.3.1580_56.peg

51. BILR M12 beta-glucuronidase
   BILR M12 + H2O → BILR M7 + D-glucuronate + H+  (cytosol)
   Genes: 1182676.3.1579_56.peg or 1182676.3.1580_56.peg

52. BILR M15 beta-glucuronidase
   BILR M15 + H2O → BILR M14 + D-glucuronate + H+  (cytosol)
   Genes: 1182676.3.1579_56.peg or 1182676.3.1580_56.peg

53. BILR M16 beta-glucuronidase
   BILR M16 + H2O → BILR 355 + D-glucuronate + H+  (cytosol)
   Genes: 1182676.3.1579_56.peg or 1182676.3.1580_56.peg

54. Bosentan Glucuronide beta-glucuronidase
   Bosentan Glucuronide + H2O → Bosentan + D-glucuronate + H+  (cytosol)
   Genes: 1182676.3.1579_56.peg or 1182676.3.1580_56.peg

55. Benzoic Acid Glucuronide beta-glucuronidase
   Benzoic Acid Glucuronide + H2O → benzoate + D-glucuronate + H+  (cytosol)
   Genes: 1182676.3.1579_56.peg or 1182676.3.1580_56.peg

56. Chloramphenicol Microbiota nitroreduction, periplasmatic
   Chloramphenicol [periplasm] + H+ [cytosol] + NADPH [cytosol] ⇌ H2O [cytosol] + NADP+ [cytosol] + Nitrosochloramphenicol [periplasm]

57. S-carboxy ibuprofen beta-glucuronidase
   S-carboxy ibuprofen glucuronide + H2O → S-carboxy ibuprofen + D-glucuronate + H+  (cytosol)
   Genes: 1182676.3.1579_56.peg or 1182676.3.1580_56.peg

58. Carbamazepine Glucuronide beta-glucuronidase
   Carbamazepine Glucuronide + H2O → Carbamazepine + D-glucuronate  (cytosol)
   Genes: 1182676.3.1579_56.peg or 1182676.3.1580_56.peg

59. Cytochrome Cbb3 oxidase (Ubiquinol), periplasmatic
   4 H+ [cytosol] + 0.5 O2 [cytosol] + Ubiquinol-8 [cytosol] → H2O [cytosol] + 4 H+ [periplasm] + Ubiquinone-8 [cytosol]

60. CD6168 Glucuronide beta-glucuronidase
   CD6168 Glucuronide + H2O → CD6168 + D-glucuronate + 2 H+  (cytosol)
   Genes: 1182676.3.1579_56.peg or 1182676.3.1580_56.peg

61. Chloramphenicol 3-Glucuronide beta-glucuronidase
   Chloramphenicol 3-Glucuronide + H2O → Chloramphenicol + D-glucuronate  (cytosol)
   Genes: 1182676.3.1579_56.peg or 1182676.3.1580_56.peg

62. Carboxycelecoxib Glucuronide beta-glucuronidase
   Carboxycelecoxib Glucuronide + H2O → Carboxycelecoxib + D-glucuronate + H+  (cytosol)
   Genes: 1182676.3.1579_56.peg or 1182676.3.1580_56.peg

63. Celecoxib Glucuronide beta-glucuronidase
   Celecoxib Glucuronide + H2O → Celecoxib + D-glucuronate  (cytosol)
   Genes: 1182676.3.1579_56.peg or 1182676.3.1580_56.peg

64. Clopidogrel Acyl-Beta-D-Glucuronide beta-glucuronidase
   Clopidogrel Acyl-Beta-D-Glucuronide + H2O → Clopidogrel Carboxylic Acid + D-glucuronate  (cytosol)
   Genes: 1182676.3.1579_56.peg or 1182676.3.1580_56.peg

65. cerivastatin-M1-glucuronide beta-glucuronidase
   cerivastatin-M1-glucuronide + H2O → cerivastatin-M1 + D-glucuronate  (cytosol)
   Genes: 1182676.3.1579_56.peg or 1182676.3.1580_56.peg

66. cerivastatin-M23-glucuronide beta-glucuronidase
   cerivastatin-M23-glucuronide + H2O → cerivastatin-M23 + D-glucuronate  (cytosol)
   Genes: 1182676.3.1579_56.peg or 1182676.3.1580_56.peg

67. Clonazepam Microbiota nitroreduction, periplasmatic
   Clonazepam [periplasm] + 3 H+ [cytosol] + 3 NADPH [cytosol] ⇌ 7-Aminoclonazepam [periplasm] + 2 H2O [cytosol] + 3 NADP+ [cytosol]

68. Deaminated Amiodarone Glucuronide (M14) beta-glucuronidase
   Deaminated Amiodarone Glucuronide (M14) + H2O → Deaminated Amiodarone (M5) + D-glucuronate  (cytosol)
   Genes: 1182676.3.1579_56.peg or 1182676.3.1580_56.peg

69. Diclofenac Acyl Glucuronide beta-glucuronidase
   Diclofenac Acyl Glucuronide + H2O → Diclofenac + D-glucuronate + H+  (cytosol)
   Genes: 1182676.3.1579_56.peg or 1182676.3.1580_56.peg

70. Di-N-Desethylamiodarone Glucuronide Conjugate (DDEA_Glc) beta-glucuronidase
   Di-N-Desethylamiodarone Glucuronide Conjugate (DDEA_Glc) + H2O → Di-N-Desethylamiodarone (DDEA) + D-glucuronate  (cytosol)
   Genes: 1182676.3.1579_56.peg or 1182676.3.1580_56.peg

71. Desmethylastemozole Glucuronide beta-glucuronidase
   Desmethylastemozole Glucuronide + H2O → Desmethylastemizole + D-glucuronate  (cytosol)
   Genes: 1182676.3.1579_56.peg or 1182676.3.1580_56.peg

72. Digoxin 16-Glucuronide beta-glucuronidase
   Digoxin 16-Glucuronide + H2O → Digoxin + D-glucuronate + H+  (cytosol)
   Genes: 1182676.3.1579_56.peg or 1182676.3.1580_56.peg

73. Deleobuvir Glucuronide beta-glucuronidase
   Deleobuvir Glucuronide + H2O → Deleobuvir + D-glucuronate + 2 H+  (cytosol)
   Genes: 1182676.3.1579_56.peg or 1182676.3.1580_56.peg

74. Donepezil Metabolite M11 beta-glucuronidase
   Donepezil Metabolite M11 + H2O → 6-O-Desmethyldonepezil + D-glucuronate  (cytosol)
   Genes: 1182676.3.1579_56.peg or 1182676.3.1580_56.peg

75. Donepezil Metabolite M12 beta-glucuronidase
   Donepezil Metabolite M12 + H2O → 5-O-Desmethyl Donepezil + D-glucuronate  (cytosol)
   Genes: 1182676.3.1579_56.peg or 1182676.3.1580_56.peg

76. Donepezil Metabolite M13 beta-glucuronidase
   Donepezil Metabolite M13 + H2O → Donepezil Metabolite M9 + D-glucuronate  (cytosol)
   Genes: 1182676.3.1579_56.peg or 1182676.3.1580_56.peg

77. Donepezil Metabolite M14 beta-glucuronidase
   Donepezil Metabolite M14 + H2O → Donepezil Metabolite M9 + D-glucuronate  (cytosol)
   Genes: 1182676.3.1579_56.peg or 1182676.3.1580_56.peg

78. Etravarine Dihydroxylated Glucuronide beta-glucuronidase
   Etravarine Dihydroxylated Glucuronide + H2O → Etravarine Dihydroxylated (M4, M5, M6) + D-glucuronate + H+  (cytosol)
   Genes: 1182676.3.1579_56.peg or 1182676.3.1580_56.peg

79. Dihydroxyvoriconazole Glucuronide beta-glucuronidase
   Dihydroxyvoriconazole Glucuronide + H2O → Dihydroxyvoriconazole + D-glucuronate + H+  (cytosol)
   Genes: 1182676.3.1579_56.peg or 1182676.3.1580_56.peg

80. Dextrorphan O-Glucuronide beta-glucuronidase
   Dextrorphan O-Glucuronide + H2O → Dextrorphan + D-glucuronate + H+  (cytosol)
   Genes: 1182676.3.1579_56.peg or 1182676.3.1580_56.peg

81. Efavirenz Glucuronide beta-glucuronidase
   Efavirenz Glucuronide + H2O → Efavirenz + D-glucuronate + H+  (cytosol)
   Genes: 1182676.3.1579_56.peg or 1182676.3.1580_56.peg

82. Eltrombopag Glucuronide (M2) beta-glucuronidase
   Eltrombopag Glucuronide (M2) + H2O → Eltrombopag + D-glucuronate + H+  (cytosol)
   Genes: 1182676.3.1579_56.peg or 1182676.3.1580_56.peg

83. Eltrombopag M4 (Glucuronide Conjugate) beta-glucuronidase
   Eltrombopag M4 (Glucuronide Conjugate) + H2O → D-glucuronate + H+ + Sb_Y (Intermediate Of M4)  (cytosol)
   Genes: 1182676.3.1579_56.peg or 1182676.3.1580_56.peg

84. Estradiol-17-glucuronide beta-glucuronidase
   17beta-estradiol 3-glucosiduronic acid + H2O → Estradiol c + D-glucuronate + H+  (cytosol)
   Genes: 1182676.3.1579_56.peg or 1182676.3.1580_56.peg

85. Estriol-16-glucuronide beta-glucuronidase
   16-Glucuronide-estriol + H2O → Estriol c + D-glucuronate + H+  (cytosol)
   Genes: 1182676.3.1579_56.peg or 1182676.3.1580_56.peg

86. Estrone-3-glucuronide beta-glucuronidase
   estrone 3-glucosiduronic acid + H2O → Estrone cytosol + D-glucuronate + H+  (cytosol)
   Genes: 1182676.3.1579_56.peg or 1182676.3.1580_56.peg

87. Ezetimibe Glucuronide beta-glucuronidase
   Ezetimibe Glucuronide + H2O → Ezetimibe + D-glucuronate  (cytosol)
   Genes: 1182676.3.1579_56.peg or 1182676.3.1580_56.peg

88. fluvstatin-glucuronide beta-glucuronidase
   fluvstatin-glucuronide + H2O → fluvastatin + D-glucuronate  (cytosol)
   Genes: 1182676.3.1579_56.peg or 1182676.3.1580_56.peg

89. des-isopropyl-dihydro-fluvastatin-tetranor-glucuronide beta-glucuronidase
   des-isopropyl-dihydro-fluvastatin-tetranor-glucuronide + H2O → des-isopropyl-dihydro-fluvastatin-tetranor + D-glucuronate  (cytosol)
   Genes: 1182676.3.1579_56.peg or 1182676.3.1580_56.peg

90. Galantamine Glucuronide beta-glucuronidase
   Galantamine Glucuronide + H2O → D-glucuronate + Galantamine  (cytosol)
   Genes: 1182676.3.1579_56.peg or 1182676.3.1580_56.peg

91. Gemfibrozil 1-O-Beta-Glucuronide beta-glucuronidase
   Gemfibrozil 1-O-Beta-Glucuronide + H2O → D-glucuronate + Gemfibrozil + H+  (cytosol)
   Genes: 1182676.3.1579_56.peg or 1182676.3.1580_56.peg

92. M3 Glucuronide beta-glucuronidase
   M3 Glucuronide + H2O → D-glucuronate + Gemfibrozil M3 (Benzoic Acid Metabolite) + H+  (cytosol)
   Genes: 1182676.3.1579_56.peg or 1182676.3.1580_56.peg

93. M2 Glucuronide beta-glucuronidase
   M2 Glucuronide + H2O → D-glucuronate + Gemfibrozil M2 (Benzyl Alcohol Metabolite) + H+  (cytosol)
   Genes: 1182676.3.1579_56.peg or 1182676.3.1580_56.peg

94. M1 Glucuronide beta-glucuronidase
   M1 Glucuronide + H2O → D-glucuronate + Gemfibrozil M1 (4-Ring Hydroxylated Metabolite) + H+  (cytosol)
   Genes: 1182676.3.1579_56.peg or 1182676.3.1580_56.peg

95. glucuronide-thiomethyl-acetaminophen conjugate beta-glucuronidase
   glucuronide-thiomethyl-acetaminophen conjugate + H2O → D-glucuronate + thiomethyl-conjugate-acetaminophen  (cytosol)
   Genes: 1182676.3.1579_56.peg or 1182676.3.1580_56.peg

96. H+/K+ Gastric/Non-Gastric P-ATPase And ABC ATPase, periplasmatic, EC 3.6.3.10, 3.6.3.12
   ATP [cytosol] + H2O [cytosol] + potassium [periplasm] → ADP [cytosol] + H+ [periplasm] + potassium [cytosol] + phosphate [cytosol]

97. Hesperetin 3 7-Diglucuronide beta-glucuronidase
   H2O + Hesperetin 3,7-Diglucuronide → D-glucuronate + Hesperetin 7-O-Glucuronide (Aglycone Of Hesperidin)  (cytosol)
   Genes: 1182676.3.1579_56.peg or 1182676.3.1580_56.peg

98. Hesperetin 7-O-Glucuronide (Aglycone Of Hesperidin) beta-glucuronidase
   H2O + Hesperetin 7-O-Glucuronide (Aglycone Of Hesperidin) → D-glucuronate + Hesperetin  (cytosol)
   Genes: 1182676.3.1579_56.peg or 1182676.3.1580_56.peg

99. Hesperetin 3 7-Diglucuronide beta-glucuronidase
   H2O + Hesperetin 3,7-Diglucuronide → D-glucuronate + Hesperetin 3-O-Glucuronide (Aglycone Of Hesperidin)  (cytosol)
   Genes: 1182676.3.1579_56.peg or 1182676.3.1580_56.peg

100. Hesperetin 3-O-Glucuronide (Aglycone Of Hesperidin) beta-glucuronidase
   H2O + Hesperetin 3-O-Glucuronide (Aglycone Of Hesperidin) → D-glucuronate + Hesperetin  (cytosol)
   Genes: 1182676.3.1579_56.peg or 1182676.3.1580_56.peg

101. Hesperetin 3-O-Glucuronide 7-Sulfate beta-glucuronidase
   H2O + Hesperetin 3-O-Glucuronide 7-Sulfate → D-glucuronate + H+ + Hesperetin 7-O-Sulfate  (cytosol)
   Genes: 1182676.3.1579_56.peg or 1182676.3.1580_56.peg

102. Hesperetin 7-O-Glucuronide 3-Sulfate beta-glucuronidase
   H2O + Hesperetin 7-O-Glucuronide 3-Sulfate → D-glucuronate + H+ + Hesperetin 3-O-Sulfate  (cytosol)
   Genes: 1182676.3.1579_56.peg or 1182676.3.1580_56.peg

103. ibuprofen acyl glucuronide beta-glucuronidase
   H2O + ibuprofen acyl glucuronide → D-glucuronate + H+ + ibuprofen-S  (cytosol)
   Genes: 1182676.3.1579_56.peg or 1182676.3.1580_56.peg

104. Indomethacin Glucuronide beta-glucuronidase
   H2O + Indomethacin Glucuronide → D-glucuronate + H+ + Indomethacin  (cytosol)
   Genes: 1182676.3.1579_56.peg or 1182676.3.1580_56.peg

105. Indanyl Glucuronide M1 beta-glucuronidase
   H2O + Indanyl Glucuronide M1 → D-glucuronate + H+ + Indinavir  (cytosol)
   Genes: 1182676.3.1579_56.peg or 1182676.3.1580_56.peg

106. 5-aminosalicylic acid acetylation
   Acetyl-CoA + Isoniazid ⇌ N-Acetylisoniazid + CoA  (cytosol)
   Genes: 1182676.3.2143_48.peg

107. Isosorbide 5-Mononitrate 2-Beta-D-Glucuronide beta-glucuronidase
   H2O + Isosorbide 5-Mononitrate 2-Beta-D-Glucuronide → D-glucuronate + Isosorbide 5-Mononitrate  (cytosol)
   Genes: 1182676.3.1579_56.peg or 1182676.3.1580_56.peg

108. Ketoprofen Glucuronide beta-glucuronidase
   H2O + Ketoprofen Glucuronide → D-glucuronate + H+ + Ketoprofen (2-(3-Benzoylphenyl)Propionic Acid)  (cytosol)
   Genes: 1182676.3.1579_56.peg or 1182676.3.1580_56.peg

109. Losartan-N1-glucuronide beta-glucuronidase
   H2O + Losartan-N1-glucuronide → D-glucuronate + H+ + Losartan  (cytosol)
   Genes: 1182676.3.1579_56.peg or 1182676.3.1580_56.peg

110. Losartan-M4 (glucuronide derivative) beta-glucuronidase
   H2O + Losartan-M4 (glucuronide derivative) → D-glucuronate + H+ + Losartan-E3174/ losartan-M6  (cytosol)
   Genes: 1182676.3.1579_56.peg or 1182676.3.1580_56.peg

111. Losartan-N2-glucuronide / Losartan-M7 beta-glucuronidase
   H2O + Losartan-N2-glucuronide / Losartan-M7 → D-glucuronate + H+ + Losartan  (cytosol)
   Genes: 1182676.3.1579_56.peg or 1182676.3.1580_56.peg

112. Midazolam-glucuronide beta-glucuronidase
   H2O + Midazolam-Glucuronide → D-glucuronate + H+ + Midazolam  (cytosol)
   Genes: 1182676.3.1579_56.peg or 1182676.3.1580_56.peg

113. Midazolam Glucuronide beta-glucuronidase
   H2O + Midazolam Glucuronide → D-glucuronate + Midazolam  (cytosol)
   Genes: 1182676.3.1579_56.peg or 1182676.3.1580_56.peg

114. Misonidazole Glucuronide beta-glucuronidase
   H2O + Misonidazole Glucuronide → D-glucuronate + Misonidazole  (cytosol)
   Genes: 1182676.3.1579_56.peg or 1182676.3.1580_56.peg

115. Morphine 3-Glucuronide beta-glucuronidase
   H2O + Morphine 3-Glucuronide → D-glucuronate + H+ + Morphine  (cytosol)
   Genes: 1182676.3.1579_56.peg or 1182676.3.1580_56.peg

116. Morphine 6-Glucuronide beta-glucuronidase
   H2O + Morphine 6-Glucuronide → D-glucuronate + H+ + Morphine  (cytosol)
   Genes: 1182676.3.1579_56.peg or 1182676.3.1580_56.peg

117. Metronidazole Beta-D-Glucuronide beta-glucuronidase
   H2O + Metronidazole Beta-D-Glucuronide → D-glucuronate + Metronidazole  (cytosol)
   Genes: 1182676.3.1579_56.peg or 1182676.3.1580_56.peg

118. Nisoldipine (M5) Glucuronide beta-glucuronidase
   H2O + Nisoldipine (M5) Glucuronide → D-glucuronate + H+ + Nisoldipine (M5)  (cytosol)
   Genes: 1182676.3.1579_56.peg or 1182676.3.1580_56.peg

119. Norverapamil Glucuronide beta-glucuronidase
   H2O + H+ + Norverapamil Glucuronide → D-glucuronate + Norverapamil  (cytosol)
   Genes: 1182676.3.1579_56.peg or 1182676.3.1580_56.peg

120. beta-glucuronidase reaction product export Norverapamil, periplasmatic
   Norverapamil [cytosol] → Norverapamil [periplasm]

121. Nitrazepam Microbiota nitroreduction, periplasmatic
   3 H+ [periplasm] + 3 NADPH [cytosol] + Nitrazepam, Benzalin, Neozepam [periplasm] ⇌ 7-Amino Nitrozepam [periplasm] + 2 H2O [periplasm] + 3 NADP+ [cytosol]

122. N-Hydroxylated Phenacetin Glucuronide beta-glucuronidase
   N-Hydroxylated Phenacetin Glucuronide + H2O → N-Hydroxylated Phenacetin + D-glucuronate  (cytosol)
   Genes: 1182676.3.1579_56.peg or 1182676.3.1580_56.peg

123. O-Desmethylepigalantamine Glucuronide beta-glucuronidase
   H2O + O-Desmethylepigalantamine Glucuronide → D-glucuronate + O-Desmethylepigalantamine  (cytosol)
   Genes: 1182676.3.1579_56.peg or 1182676.3.1580_56.peg

124. O-Desmethylgalantamine Glucuronide beta-glucuronidase
   H2O + O-Desmethylgalantamine Glucuronide → D-glucuronate + O-Desmethylgalantamine  (cytosol)
   Genes: 1182676.3.1579_56.peg or 1182676.3.1580_56.peg

125. Etravarine Monohydroxylated Glucuronide (M7) beta-glucuronidase
   H2O + Etravarine Monohydroxylated Glucuronide (M7) → D-glucuronate + H+ + Etravarine Monohydroxylated (M1, M2, M3)  (cytosol)
   Genes: 1182676.3.1579_56.peg or 1182676.3.1580_56.peg

126. Phenobarbital O-Glucuronide beta-glucuronidase
   H2O + Phenobarbital O-Glucuronide → D-glucuronate + P-Hydroxyphenobarbital  (cytosol)
   Genes: 1182676.3.1579_56.peg or 1182676.3.1580_56.peg

127. 3-(3-Hydroxyphenyl)Propionate Glucuronide beta-glucuronidase
   H2O + 3-(3-Hydroxyphenyl)Propionate Glucuronide → D-glucuronate + p-hydroxyphenylpropionic acid  (cytosol)
   Genes: 1182676.3.1579_56.peg or 1182676.3.1580_56.peg

128. Phenacetin Glucuronide beta-glucuronidase
   H2O + Phenacetin Glucuronide → N-Hydroxylated Phenacetin + D-glucuronate  (cytosol)
   Genes: 1182676.3.1579_56.peg or 1182676.3.1580_56.peg

129. Probenecid Acyl Beta-D-Glucuronide beta-glucuronidase
   H2O + Probenecid Acyl Beta-D-Glucuronide → D-glucuronate + H+ + Probenecid  (cytosol)
   Genes: 1182676.3.1579_56.peg or 1182676.3.1580_56.peg

130. Prontosil Glucuronide beta-glucuronidase
   H2O + Prontosil Glucuronide → D-glucuronate + Prontosil  (cytosol)
   Genes: 1182676.3.1579_56.peg or 1182676.3.1580_56.peg

131. Propranolol Glucuronide beta-glucuronidase
   H2O + Propranolol Glucuronide → D-glucuronate + Propranolol  (cytosol)
   Genes: 1182676.3.1579_56.peg or 1182676.3.1580_56.peg

132. Paroxetine Mii Glucuronide beta-glucuronidase
   H2O + Paroxetine Mii Glucuronide → D-glucuronate + H+ + Paroxetine Mii  (cytosol)
   Genes: 1182676.3.1579_56.peg or 1182676.3.1580_56.peg

133. Paroxetine Mi Glucuronide beta-glucuronidase
   H2O + Paroxetine Mi Glucuronide → D-glucuronate + H+ + Paroxetine Mi  (cytosol)
   Genes: 1182676.3.1579_56.peg or 1182676.3.1580_56.peg

134. pitavastatin-glucuronide beta-glucuronidase
   2 H2O + pitavastatin-glucuronide → 2 D-glucuronate + 2 H+ + pitavastatin  (cytosol)
   Genes: 1182676.3.1579_56.peg or 1182676.3.1580_56.peg

135. pravastatin glucuronide beta-glucuronidase
   H2O + pravastatin glucuronide → D-glucuronate + pravastatin  (cytosol)
   Genes: 1182676.3.1579_56.peg or 1182676.3.1580_56.peg

136. Lactam N-Glucuronide Of R406 beta-glucuronidase
   H2O + Lactam N-Glucuronide Of R406 → D-glucuronate + H+ + R406  (cytosol)
   Genes: 1182676.3.1579_56.peg or 1182676.3.1580_56.peg

137. Glucuronide R529 beta-glucuronidase
   H2O + Glucuronide R529 → D-glucuronate + H+ + R529  (cytosol)
   Genes: 1182676.3.1579_56.peg or 1182676.3.1580_56.peg

138. Regorafenib-glucuronide beta-glucuronidase
   H2O + regorafenib-N-ß-glucuronide → D-glucuronate + H+ + Regorafenib  (cytosol)
   Genes: 1182676.3.1579_56.peg or 1182676.3.1580_56.peg

139. Repaglinide Acyl-Beta-D-Glucuronide beta-glucuronidase
   H2O + Repaglinide Acyl-Beta-D-Glucuronide → D-glucuronate + H+ + Repaglinide  (cytosol)
   Genes: 1182676.3.1579_56.peg or 1182676.3.1580_56.peg

140. SKF 104557 Carbamyl Glucuronide beta-glucuronidase
   H2O + SKF 104557 Carbamyl Glucuronide → CO2 + D-glucuronate + H+ + SKF 104557 (N-Despropyl Ropinirole)  (cytosol)
   Genes: 1182676.3.1579_56.peg or 1182676.3.1580_56.peg

141. SKF 96990 Glucuronide beta-glucuronidase
   H2O + SKF 96990 Glucuronide → D-glucuronate + SKF 96990  (cytosol)
   Genes: 1182676.3.1579_56.peg or 1182676.3.1580_56.peg

142. SKF 89124 Glucuronide beta-glucuronidase
   H2O + SKF 89124 Glucuronide → D-glucuronate + Hydroxy Ropinirole  (cytosol)
   Genes: 1182676.3.1579_56.peg or 1182676.3.1580_56.peg

143. rosuvastatin-glucuronide beta-glucuronidase
   2 H2O + rosuvastatin-glucuronide → 2 D-glucuronate + 2 H+ + rosuvastatin  (cytosol)
   Genes: 1182676.3.1579_56.peg or 1182676.3.1580_56.peg

144. R-6-Hydroxywarfarin Glucuronate beta-glucuronidase
   R-6-Hydroxywarfarin Glucuronate + H2O → R-6-Hydroxywarfarin + D-glucuronate + 2 H+  (cytosol)
   Genes: 1182676.3.1579_56.peg or 1182676.3.1580_56.peg

145. R-7-Hydroxy Warfarin Glucuronate beta-glucuronidase
   R-7-Hydroxy Warfarin Glucuronate + H2O → R-7-Hydroxywarfarin + D-glucuronate + 2 H+  (cytosol)
   Genes: 1182676.3.1579_56.peg or 1182676.3.1580_56.peg

146. R-8-Hydroxywarfarin Glucuronate beta-glucuronidase
   R-8-Hydroxywarfarin Glucuronate + H2O → R-8-Hydroxywarfarin + D-glucuronate + 2 H+  (cytosol)
   Genes: 1182676.3.1579_56.peg or 1182676.3.1580_56.peg

147. SCH 488128 beta-glucuronidase
   H2O + SCH 488128 → Ezetimibe + D-glucuronate  (cytosol)
   Genes: 1182676.3.1579_56.peg or 1182676.3.1580_56.peg

148. SCH 57871 Glucuronide beta-glucuronidase
   H2O + SCH 57871 Glucuronide → D-glucuronate + SCH 57871  (cytosol)
   Genes: 1182676.3.1579_56.peg or 1182676.3.1580_56.peg

149. Selenate reductase (2-demethylmenaquinone), periplasmatic
   2-Demethylmenaquinol 8 [cytosol] + selenate [periplasm] → 2-Demethylmenaquinone 8 [cytosol] + H2O [periplasm] + selenite [periplasm]

150. Selenate reductase (Menaquinol), periplasmatic
   Menaquinol 8 [cytosol] + selenate [periplasm] → H2O [periplasm] + Menaquinone 8 [cytosol] + selenite [periplasm]

151. Nw 1689 Acyl Glucuronide beta-glucuronidase
   H2O + Nw 1689 Acyl Glucuronide → D-glucuronate + H+ + Nw 1689 (N-Dealkylated Safinamide)  (cytosol)
   Genes: 1182676.3.1579_56.peg or 1182676.3.1580_56.peg

152. Sulfathiazole Glucuronide beta-glucuronidase
   H2O + Sulfathiazole Glucuronide → D-glucuronate + Sulfathiazole  (cytosol)
   Genes: 1182676.3.1579_56.peg or 1182676.3.1580_56.peg

153. simvastatin-acyl-glucuronide beta-glucuronidase
   H2O + simvastatin-acyl-glucuronide → D-glucuronate + H+ + simvastatin dihydroxy acid form  (cytosol)
   Genes: 1182676.3.1579_56.peg or 1182676.3.1580_56.peg

154. 2-Sulfamoylacetylphenol Glucuronide beta-glucuronidase
   H2O + 2-Sulfamoylacetylphenol Glucuronide → D-glucuronate + H+ + 2-Sulfamoylacetylphenol  (cytosol)
   Genes: 1182676.3.1579_56.peg or 1182676.3.1580_56.peg

155. SN38 glucuronide beta-glucuronidase
   H2O + SN38 glucuronide → D-glucuronate + H+ + SN-38  (cytosol)
   Genes: 1182676.3.1579_56.peg or 1182676.3.1580_56.peg

156. Sulfinpyrazone Glucuronide beta-glucuronidase
   H2O + Sulfinpyrazone Glucuronide → D-glucuronate + Sulfinpyrazone  (cytosol)
   Genes: 1182676.3.1579_56.peg or 1182676.3.1580_56.peg

157. Sulfinpyrazone Sulfone Glucuronide beta-glucuronidase
   H2O + Sulfinpyrazone Sulfone Glucuronide → D-glucuronate + Sulfinpyrazone Sulfone  (cytosol)
   Genes: 1182676.3.1579_56.peg or 1182676.3.1580_56.peg

158. Sitagliptin M3 (Ether Glucuronide Conjugate Of A Hydroxylated Derivative) beta-glucuronidase
   H2O + Sitagliptin M3 (Ether Glucuronide Conjugate Of A Hydroxylated Derivative) → D-glucuronate + Sitagliptin  (cytosol)
   Genes: 1182676.3.1579_56.peg or 1182676.3.1580_56.peg

159. Sitagliptin M4 (N-Carbomyl Glucuronide Conjugate) beta-glucuronidase
   H2O + H+ + Sitagliptin M4 (N-Carbomyl Glucuronide Conjugate) → CO2 + D-glucuronate + Sitagliptin  (cytosol)
   Genes: 1182676.3.1579_56.peg or 1182676.3.1580_56.peg

160. S-4-Hydroxywarfarin Glucuronate beta-glucuronidase
   S-4-Hydroxywarfarin Glucuronate + H2O → S-4-Hydroxywarfarin + D-glucuronate + 2 H+  (cytosol)
   Genes: 1182676.3.1579_56.peg or 1182676.3.1580_56.peg

161. S-6-Hydroxywarfarin Glucuronate beta-glucuronidase
   S-6-Hydroxywarfarin Glucuronate + H2O → S-6-Hydroxywarfarin + D-glucuronate + 2 H+  (cytosol)
   Genes: 1182676.3.1579_56.peg or 1182676.3.1580_56.peg

162. N-(2-Methyl-3-Chlorophenyl)-Anthranilic Acid beta-glucuronidase
   H2O + N-(2-Methyl-3-Chlorophenyl)-Anthranilic Acid → D-glucuronate + H+ + Tolfenamic Acid  (cytosol)
   Genes: 1182676.3.1579_56.peg or 1182676.3.1580_56.peg

163. Troglitazone Glucuronide beta-glucuronidase
   H2O + Troglitazone Glucuronide → D-glucuronate + Troglitazone  (cytosol)
   Genes: 1182676.3.1579_56.peg or 1182676.3.1580_56.peg

164. NAD(P) transhydrogenase, periplasmatic, EC 1.6.1.1
   2 H+ [periplasm] + NADH [cytosol] + NADP+ [cytosol] → 2 H+ [cytosol] + NAD+ [cytosol] + NADPH [cytosol]

165. N-(2-Hydroxymethyl-3-Chlorophenyl)-Anthranilic Acid beta-glucuronidase
   H2O + N-(2-Hydroxymethyl-3-Chlorophenyl)-Anthranilic Acid → D-glucuronate + H+ + Tolfenamic Acid 2  (cytosol)
   Genes: 1182676.3.1579_56.peg or 1182676.3.1580_56.peg

166. N-(2-Hydroxymethyl-3-Chloro-4-Hydroxyphenyl)-Anthranilic Acid beta-glucuronidase
   H2O + N-(2-Hydroxymethyl-3-Chloro-4-Hydroxyphenyl)-Anthranilic Acid → D-glucuronate + H+ + Tolfenamic Acid 2A  (cytosol)
   Genes: 1182676.3.1579_56.peg or 1182676.3.1580_56.peg

167. N-(2-Formyl-3-Chlorophenyl) Anthranilic Acid beta-glucuronidase
   H2O + N-(2-Formyl-3-Chlorophenyl) Anthranilic Acid → D-glucuronate + H+ + Tolfenamic Acid 3  (cytosol)
   Genes: 1182676.3.1579_56.peg or 1182676.3.1580_56.peg

168. Tolfenamic Acid M4A beta-glucuronidase
   H2O + Tolfenamic Acid M4A → D-glucuronate + H+ + Tolfenamic Acid 1A  (cytosol)
   Genes: 1182676.3.1579_56.peg or 1182676.3.1580_56.peg

169. N-(2-Methyl-3- Chloro-4-Hydroxyphenyl)-Anthranilic Acid beta-glucuronidase
   H2O + N-(2-Methyl-3- Chloro-4-Hydroxyphenyl)-Anthranilic Acid → D-glucuronate + H+ + Tolfenamic Acid 1A  (cytosol)
   Genes: 1182676.3.1579_56.peg or 1182676.3.1580_56.peg

170. Tolfenamic Acid M5A beta-glucuronidase
   H2O + Tolfenamic Acid M5A → D-glucuronate + Tolfenamic Acid 1B  (cytosol)
   Genes: 1182676.3.1579_56.peg or 1182676.3.1580_56.peg

171. Tolfenamic Acid M5B beta-glucuronidase
   H2O + Tolfenamic Acid M5B → D-glucuronate + N-(2-Methyl-3-Chloro-5-Hydroxyphenyl)-Anthranilic Acid  (cytosol)
   Genes: 1182676.3.1579_56.peg or 1182676.3.1580_56.peg

172. N-(2-Methyl-3-Chloro-5-Hydroxyphenyl)-Anthranilic Acid beta-glucuronidase
   H2O + N-(2-Methyl-3-Chloro-5-Hydroxyphenyl)-Anthranilic Acid → D-glucuronate + H+ + Tolfenamic Acid 1B  (cytosol)
   Genes: 1182676.3.1579_56.peg or 1182676.3.1580_56.peg

173. N-(2-Carboxy-3-Chlorophenyl)-Anthranilic Acid beta-glucuronidase
   H2O + N-(2-Carboxy-3-Chlorophenyl)-Anthranilic Acid → D-glucuronate + H+ + Tolfenamic Acid 4  (cytosol)
   Genes: 1182676.3.1579_56.peg or 1182676.3.1580_56.peg

174. N-(2-Methyl-3-Chloro-4-Metoxyphenyl)-Anthranilic Acid beta-glucuronidase
   H2O + N-(2-Methyl-3-Chloro-4-Metoxyphenyl)-Anthranilic Acid → D-glucuronate + H+ + Tolfenamic Acid 1X  (cytosol)
   Genes: 1182676.3.1579_56.peg or 1182676.3.1580_56.peg

175. Telmisartan Glucuronide beta-glucuronidase
   H2O + Telmisartan Glucuronide → D-glucuronate + H+ + Telmisartan  (cytosol)
   Genes: 1182676.3.1579_56.peg or 1182676.3.1580_56.peg

176. Tolcapone N-Acetyl Amino Glucuronide beta-glucuronidase
   H2O + Tolcapone N-Acetyl Amino Glucuronide → D-glucuronate + Tolcapone N-Acetyl Amino Metabolite  (cytosol)
   Genes: 1182676.3.1579_56.peg or 1182676.3.1580_56.peg

177. Tolcapone Amine Glucuronide beta-glucuronidase
   H2O + Tolcapone Amine Glucuronide → D-glucuronate + Tolcapone Amine Derivative  (cytosol)
   Genes: 1182676.3.1579_56.peg or 1182676.3.1580_56.peg

178. Tolcapone 3-Beta-D-Glucuronide beta-glucuronidase
   H2O + Tolcapone 3-Beta-D-Glucuronide → D-glucuronate + Tolcapone  (cytosol)
   Genes: 1182676.3.1579_56.peg or 1182676.3.1580_56.peg

179. Tempol 1-O-Glucuronide And 4-O-Glucoside beta-glucuronidase
   H2O + Tempol 1-O-Glucuronide And 4-O-Glucoside → D-glucuronate + H+ + Tempol 4-O-Glucoside  (cytosol)
   Genes: 1182676.3.1579_56.peg or 1182676.3.1580_56.peg

180. Tempol 4-O-Glucuronide beta-glucuronidase
   H2O + Tempol 4-O-Glucuronide → D-glucuronate + H+ + Tempol Hydroxylamine  (cytosol)
   Genes: 1182676.3.1579_56.peg or 1182676.3.1580_56.peg

181. thiomethyl-sulphoxide-acetaminophen-glucuronide beta-glucuronidase
   H2O + thiomethyl-sulphoxide-acetaminophen-glucuronide → D-glucuronate + thiomethyl-sulphoxide-conjugate-acetaminophen  (cytosol)
   Genes: 1182676.3.1579_56.peg or 1182676.3.1580_56.peg

182. Eltrombopag M3 (Glucuronide Conjugate) beta-glucuronidase
   2 S-Adenosyl-L-homocysteine + Eltrombopag M3 (Glucuronide Conjugate) + 4 H+ + 2 NADH → 2 S-Adenosyl-L-methionine + D-glucuronate + 2 NAD+ + Sb-611855 (Intermediate Of M3)  (cytosol)
   Genes: 1182676.3.1579_56.peg or 1182676.3.1580_56.peg

183. glucuronide-conjugate of 3-methoxy-acetaminophen beta-glucuronidase
   S-Adenosyl-L-methionine + glucuronide-conjugate of 3-methoxy-acetaminophen + H2O → 3-methoxy-acetaminophen + S-Adenosyl-L-homocysteine + D-glucuronate + H+  (cytosol)
   Genes: 1182676.3.1579_56.peg or 1182676.3.1580_56.peg